L-arginine degradation VIII (arginine oxidase pathway) in Phycisphaera mikurensis
Subsystem of Phycisphaera-mikurensis (paromita98/RECONSTRUCTION-OF-GENOME-SCALE-METABOLIC-MODEL), a genome-scale metabolic model of Phycisphaera mikurensis. It holds 3 reactions.

1. 2-oxo-5-Guanidinopentanoate carboxy-lyase, EC 4.1.1.75
   H+ + 2-Oxo-5-guanidinopentanoate -> CO2 + 4-Guanidinobutanal  (cytosol)

2. 4-Guanidinobutanal:NAD+ 1-oxidoreductase, EC 1.2.1.54
   H2O + NAD + 4-Guanidinobutanal <-> 2 H+ + NADH + 4-Guanidinobutanoate  (cytosol)

3. 4-Guanidinobutanoate amidinohydrolase, EC 3.5.3.7
   H2O + 4-Guanidinobutanoate -> Urea + GABA  (cytosol)